iJM658 (AndrasHartmann/OptPipe), a genome-scale metabolic model of an organism or community that the file does not name: subsystems with one or two reactions
The model file names no subsystems; reactions are grouped by the subsystem or pathway that their identifiers have in BiGG, VMH, KEGG or MetaCyc, so a group may be only a fragment of its pathway.

1. fructose-bisphosphate aldolase (fbaB)
   D-Fructose 1,6-bisphosphate <=> Dihydroxyacetone phosphate + D-Glyceraldehyde 3-phosphate  (cytoplasm)
Subsystem: Methane metabolism

1. succinate dehydrogenase
   Succinate + FAD => Fumarate + FADH2  (cytoplasm)
Subsystem: Carbon fixation pathways in prokaryotes

1. glucose-6-phosphate 1-dehydrogenase (zwf)
   D-Glucose 6-phosphate + NADP+ <=> H+ + NADPH + D-Glucono-1,5-lactone 6-phosphate  (cytoplasm)
Subsystem: pentose phosphate pathway (oxidative branch) I

1. trehalose 6-phosphate synthase
   D-Glucose 6-phosphate + UDP-glucose => H+ + Trehalose 6-phosphate + UDP  (cytoplasm)
Subsystem: trehalose biosynthesis I

1. phosphate acetyltransferase (pta)
   Orthophosphate + Acetyl-CoA <=> CoA + Acetyl phosphate  (cytoplasm)
2. acetate kinase (ackA)
   ATP + Acetate <=> ADP + Acetyl phosphate  (cytoplasm)
Subsystem: Taurine and hypotaurine metabolism

1. acetyl-CoA synthetase (acs)
   ATP + CoA + Propanoate => Diphosphate + AMP + Propanoyl-CoA  (cytoplasm)
Subsystem: beta-alanine biosynthesis II

1. glycinamide ribonucleotide transformylase
   ATP + Formate + 5'-Phosphoribosylglycinamide => ADP + H+ + Orthophosphate + 5'-Phosphoribosyl-N-formylglycinamide  (cytoplasm)
Subsystem: superpathway of purine nucleotides de novo biosynthesis II

1. carbamoyl-phosphate synthase (carA:carB)
   2 ATP + HCO3- + Ammonia => 2 ADP + 2 H+ + Orthophosphate + Carbamoyl phosphate  (cytoplasm)
Subsystem: UREA CYCLE

1. 6-Amino-2-oxohexanoate cyclation
   2-Oxo-6-aminocaproate => H2O + H+ + delta1-Piperideine-2-carboxylate  (cytoplasm)
Subsystem: Lysine degradation

1. dihydrodipicolinate synthase (dapA)
   Pyruvate + L-Aspartate 4-semialdehyde => 2 H2O + H+ + L-2,3-Dihydrodipicolinate  (cytoplasm)
Subsystem: L-lysine biosynthesis I

1. L-tryptophan:oxygen 2,3-oxidoreductase (decyclizing)
   O2 + L-Tryptophan => L-Formylkynurenine  (cytoplasm)
Subsystem: Tryptophan metabolism

1. aldehyde dehydrogenase (formaldehyde, NAD)formaldehyde dehydrogenase
   H2O + NAD+ + Formaldehyde => 2 H+ + NADH + Formate  (cytoplasm)
Subsystem: Chloroalkane and chloroalkene degradation

1. alanine racemase
   L-Alanine <=> D-Alanine  (cytoplasm)
2. D-AlanineD-Alanine ligase
   ATP + 2 D-Alanine => ADP + H+ + Orthophosphate + D-Alanyl-D-alanine  (cytoplasm)
Subsystem: D-Alanine metabolism

1. methionyl-tRNA synthetase
   ATP + L-Methionine + tRNA(Met) => Diphosphate + AMP + L-Methionyl-tRNA (Met)  (cytoplasm)
Subsystem: Aminoacyl-tRNA biosynthesis

1. gamma-glutamyltranspeptidase
   L-Glutamate + beta-Aminopropionitrile => H2O + gamma-glutamyl-beta-aminopropiononitrile  (cytoplasm)
Subsystem: Cyanoamino acid metabolism

1. Peptidoglycan subunit synthesis
   Undecaprenyl-diphospho-N-acetylmuramoyl-(N-acetylglucosamine)-L-alanyl-D-glutamyl-meso-2,6-diaminopimeloyl-D-alanyl-D-alanine => H+ + Peptidoglycan subunit + di-trans,poly-cis-Undecaprenyl diphosphate  (cytoplasm)
Subsystem: Cell wall

1. FMN reductase
   H+ + NADPH + FMN => NADP+ + FMNH2  (cytoplasm)
2. FMNH2:NAD+ oxidoreductase
   H+ + NADH + FMN => NAD+ + FMNH2  (cytoplasm)
Subsystem: Butirosin and neomycin biosynthesis

1. ketol-acid reductoisomerase
   H+ + NADPH + (S)-2-Acetolactate <=> NADP+ + (R)-2,3-Dihydroxy-3-methylbutanoate  (cytoplasm)
Subsystem: superpathway of branched chain amino acid biosynthesis

1. lipoic acid synthetase
   H+ + 2 S-Adenosyl-L-methionine + octanoyl-[acyl-carrier protein] + 2 Sulfur donor <=> 2 L-Methionine + 2 5'-Deoxyadenosine + Lipoyl-[acp]  (cytoplasm)
2. ATP:lipoate adenylyltransferase
   ATP + H+ + Lipoate <=> Diphosphate + Lipoyl-AMP  (cytoplasm)
Subsystem: Lipoic acid metabolism

1. 1,4-dihydroxy-2-naphthoate octaprenyltransferase, EC 2.5.1.74
   H+ + 1,4-Dihydroxy-2-naphthoate + all-trans-Octaprenyl diphosphate => CO2 + Diphosphate + 2-demethylmenaquinol-8  (cytoplasm)
Subsystem: superpathway of chorismate metabolism

1. ATP synthase (four protons for one ATP), EC 3.6.3.14, 7.1.2.2
   ADP [cytoplasm] + Orthophosphate [cytoplasm] + 4 H+(e) [extracellular] => H2O [cytoplasm] + ATP [cytoplasm] + 3 H+ [cytoplasm]
Subsystem: ATP biosynthesis

1. inorganic pyrophosphatase (ppa)
   H2O + Diphosphate => H+ + 2 Orthophosphate  (cytoplasm)
Subsystem: (aminomethyl)phosphonate degradation

1. polyphosphate kinase (ppk)
   ATP + Orthophosphate => ADP + Diphosphate  (cytoplasm)
Subsystem: polyphosphate metabolism

1. carbamate hydro-lyase
   2 H+ + Carbamate <=> CO2 + Ammonia  (cytoplasm)
2. carbonic anhydrase (cynT)
   H+ + HCO3- <=> H2O + CO2  (cytoplasm)
Subsystem: Nitrogen metabolism

1. rxn03906, EC 1.14.13.1, 1.14.13.135
   2 H+ + NADH + O2 + 1-Hydroxy-2-naphthoate => H2O + NAD+ + CO2 + 1,2-Naphthalenediol  (cytoplasm)
Subsystem: Polycyclic aromatic hydrocarbon degradation

1. salicylate,NADH:oxygen oxidoreductase (1-hydroxylating,, EC 1.14.13.1
   2 H+ + NADH + O2 + SALC => H2O + NAD+ + CO2 + Catechol  (cytoplasm)
Subsystem: Dioxin degradation

1. 4-Nitrophenyl phosphate phosphohydrolase
   H2O + 4-Nitrophenyl phosphate => H+ + Orthophosphate + PNP  (cytoplasm)
2. additional reaction2
   3 H+ + O2 + Aniline => Ammonia + Catechol  (cytoplasm)
Subsystem: Aminobenzoate degradation

1. 2-Aminoadipate 6-semialdehyde
   2-Aminoadipate 6-semialdehyde => H2O + H+ + delta1-Piperideine-6-L-carboxylate  (cytoplasm)
Subsystem: Tropane, piperidine and pyridine alkaloid biosynthesis

1. superoxide dismutase
   2 H+(e) + 2 superoxide => H2O2 + O2(e)  (extracellular)
Subsystem: superoxide radicals degradation

1. GGTT
   H+ + Isopentenyl diphosphate + Geranylgeranyl diphosphate => Diphosphate + pendp  (cytoplasm)
Subsystem: ophiobolin F biosynthesis

1. 2,5-Dihydro-5-oxofuran-2-acetate lyase (decyclizing)
   5-oxo-2,5-dihydro-2-furylacetate <=> H+ + cis,cis-Muconate  (cytoplasm)
2. muconolactone isomerase
   5-oxo-2,5-dihydro-2-furylacetate <=> 5-oxo-4,5-dihydro-2-furylacetate  (cytoplasm)
Subsystem: catechol degradation to beta-ketoadipate

1. 3-oxoacid CoA-transferase
   Succinyl-CoA + Acetoacetate <=> Succinate + Acetoacetyl-CoA  (cytoplasm)
Subsystem: Synthesis and degradation of ketone bodies

1. aldehyde dehydrogenase (NAD+)
   H2O + NAD+ + D-Glyceraldehyde => 2 H+ + NADH + D-Glycerate  (cytoplasm)
2. glycerol kinase
   ATP + Glycerol <=> ADP + H+ + sn-Glycerol 3-phosphate  (cytoplasm)
Subsystem: Glycerolipid metabolism

1. glycerol-3-phosphate O-acyltransferase
   0.01 Stearoyl-[acyl-carrier protein] + sn-Glycerol 3-phosphate + 0.004 Tetradecanoyl-[acp] + 0.438 Hexadecanoyl-[acp] + 0.004 Hexadecenoyl-[acyl-carrier protein] + 0.544 Oleoyl-[acyl-carrier protein] => Acyl-carrier protein + 1-Acyl-sn-glycerol 3-phsophate  (cytoplasm)
2. 1-acylglycerol-3-phosphate O-acyltransferase
   0.01 Stearoyl-[acyl-carrier protein] + 0.004 Tetradecanoyl-[acp] + 0.438 Hexadecanoyl-[acp] + 0.004 Hexadecenoyl-[acyl-carrier protein] + 0.544 Oleoyl-[acyl-carrier protein] + 1-Acyl-sn-glycerol 3-phsophate => Acyl-carrier protein + 1,2-diacyl-sn-glycerol 3-phosphate  (cytoplasm)
Subsystem: Lipids

1. dihydoorotic acid dehydrogenase (quinone8), EC 1.3.3.1, 1.3.5.2
   (S)-Dihydroorotate [cytoplasm] + Ubiquinone-8 [extracellular] => ubiquinol-8 [cytoplasm] + Orotate [cytoplasm]
Subsystem: superpathway of histidine, purine, and pyrimidine biosynthesis

1. NADH dehydrogenase (ubiquinone-8 ), EC 1.6.5.2, 1.6.5.3, 1.6.5.9
   H+ [cytoplasm] + NADH [cytoplasm] + Ubiquinone-8 [extracellular] => NAD+ [cytoplasm] + ubiquinol-8 [cytoplasm]
Subsystem: aerobic respiration I (cytochrome c)